One subsystem of Path2Models BMID000000141040, a genome-scale metabolic model of Salinibacter ruber (strain DSM 13855 / M31): 22 reactions and 27 genes.
The model assigns no subsystems; reactions are grouped by the KEGG pathway of their KEGG reaction, so a group may be only a fragment of its pathway. Arrows are two-way because the pipeline did not curate directions.

1. L-aspartate:oxygen oxidoreductase, EC 1.4.3.16
   H(+) + hydrogen peroxide + Iminoaspartate <=> dioxygen + L-aspartate(1-)  (intracellular)
   Genes: SRU_1914 or MetaCyc_GCIK_2727_MONOMER
   KEGG R00481

2. L-aspartate:NADP+ oxidoreductase (deaminating), EC 1.4.1.21
   H(+) + H(+) + Iminoaspartate + NADPH <=> L-aspartate(1-) + NADP(+)  (intracellular)
   Genes: SRU_1914
   KEGG R07407

3. L-aspartate:NAD+ oxidoreductase (deaminating), EC 1.4.1.21
   H(+) + H(+) + NADH(2-) + Iminoaspartate <=> L-aspartate(1-) + NAD(+)  (intracellular)
   Genes: SRU_1914
   KEGG R07410

4. Deamido-NAD+:L-glutamine amido-ligase (AMP-forming), EC 6.3.1.5, 6.3.5.1
   H2O + ATP + deamido-NAD(2-) + L-glutamine zwitterion <=> H(+) + diphosphate(3-) + AMP + NAD(+) + L-glutamate  (intracellular)
   Genes: SRU_0403 or MetaCyc_GCIK_2730_MONOMER
   KEGG R00257

5. ATP:nicotinamide-nucleotide adenylyltransferase, EC 2.7.7.1, 2.7.7.18
   H(+) + ATP + beta-nicotinamide D-ribonucleotide <=> diphosphate(3-) + NAD(+)  (intracellular)
   Genes: SRU_2072
   KEGG R00137

6. ATP:NAD+ 2'-phosphotransferase, EC 2.7.1.23
   H(+) + NADP(+) + ADP <=> ATP + NAD(+)  (intracellular)
   Genes: SRU_1609 or SRU_2204 or SRU_2205 or SRU_2206 or MetaCyc_GCIK_2876_MONOMER
   KEGG R00104

7. NADPH:NAD+ oxidoreductase, EC 1.6.1.1, 1.6.1.2
   NADPH + NAD(+) <=> NADH(2-) + NADP(+)  (intracellular)
   Genes: SRU_2204 or SRU_2205 or SRU_2206 or SRU_1609 or MetaCyc_GCIK_2860_MONOMER or MetaCyc_GCIK_2861_MONOMER or MetaCyc_GCIK_2862_MONOMER
   KEGG R00112

8. NADP+ 2'-phosphohydrolase, EC 3.1.3.-
   H2O + NADP(+) <=> NAD(+) + phosphate  (intracellular)
   Genes: MetaCyc_GCIK_2072_MONOMER or MetaCyc_GCIK_3148_MONOMER
   KEGG R00118

9. deamido-NAD+:ammonia ligase (AMP-forming), EC 6.3.1.5, 6.3.5.1
   H(+) + diphosphate(3-) + AMP + NAD(+) <=> NH4(+) + ATP + deamido-NAD(2-)  (intracellular)
   Genes: SRU_0403
   KEGG R00189

10. ATP:nicotinamide-nucleotide adenylyltransferase, EC 2.7.7.1, 2.7.7.18
   H(+) + nicotinate beta-D-ribonucleotide + ATP <=> diphosphate(3-) + deamido-NAD(2-)  (intracellular)
   Genes: SRU_2072 or MetaCyc_GCIK_2729_MONOMER
   KEGG R03005

11. Nicotinate-nucleotide:pyrophosphate phosphoribosyltransferase (carboxylating), EC 2.4.2.19
   2 H(+) + 5-phosphoribosyl diphosphate + quinolinate(2-) <=> diphosphate(3-) + CO(2) + nicotinate beta-D-ribonucleotide  (intracellular)
   Genes: SRU_1913 or MetaCyc_GCIK_2728_MONOMER
   KEGG R03348

12. Nicotinate D-ribonucleotide phosphohydrolase, EC 3.1.3.5
   nicotinate beta-D-ribonucleotide + H2O <=> beta-D-ribosylnicotinate + phosphate  (intracellular)
   Genes: SRU_1842
   KEGG R03346

13. Nicotinate D-ribonucleoside:orthophosphate ribosyltransferase, EC 2.4.2.1
   H(+) + nicotinate + alpha-D-ribose 1-phosphate(2-) <=> beta-D-ribosylnicotinate + phosphate  (intracellular)
   Genes: SRU_0692 or SRU_2131
   KEGG R02295

14. Nicotinate D-ribonucleotide:diphosphate phosphoribosyltransferase, EC 2.4.2.11
   H(+) + nicotinate + 5-phosphoribosyl diphosphate <=> diphosphate(3-) + nicotinate beta-D-ribonucleotide  (intracellular)
   Genes: SRU_0348 or MetaCyc_GCIK_2858_MONOMER
   KEGG R01724

15. Nicotinamide-D-ribonucleotide amidohydrolase, EC 3.5.1.42
   H2O + beta-nicotinamide D-ribonucleotide <=> NH4(+) + nicotinate beta-D-ribonucleotide  (intracellular)
   KEGG R02322

16. Nicotinamide amidohydrolase, EC 3.5.1.19
   H2O + nicotinamide <=> NH4(+) + nicotinate  (intracellular)
   Genes: SRU_1457 or MetaCyc_GCIK_2857_MONOMER
   KEGG R01268

17. NAD nucleosidase, mitochondrial, EC 3.2.2.5, 3.2.2.6, 3.5.1.-
   H2O + NAD(+) <=> H(+) + nicotinamide + ADP-D-ribose  (intracellular)
   KEGG R00102

18. N-Ribosylnicotinamide:orthophosphate ribosyltransferase, EC 2.4.2.1
   H(+) + nicotinamide + alpha-D-ribose 1-phosphate(2-) <=> beta-nicotinamide D-riboside + phosphate  (intracellular)
   Genes: SRU_0692 or SRU_2131
   KEGG R02294

19. Nicotinamide ribonucleotide phosphohydrolase, EC 3.1.3.5
   H2O + beta-nicotinamide D-ribonucleotide <=> beta-nicotinamide D-riboside + phosphate  (intracellular)
   Genes: SRU_1842
   KEGG R02323

20. Nicotinamide D-ribonucleotide phosphoribohydrolase, EC 3.2.2.14
   H2O + beta-nicotinamide D-ribonucleotide <=> H(+) + nicotinamide + D-ribose 5-phosphate  (intracellular)
   KEGG R01270

21. NAD+ phosphohydrolase, EC 3.6.1.22, 3.6.1.9, 6.5.1.2
   H2O + NAD(+) <=> 2 H(+) + AMP + beta-nicotinamide D-ribonucleotide  (intracellular)
   KEGG R00103

22. glycerone phosphate:iminosuccinate alkyltransferase (cyclizing), EC 2.5.1.72
   Iminoaspartate + glycerone phosphate <=> 2 H2O + quinolinate(2-) + phosphate  (intracellular)
   Genes: SRU_1912 or MetaCyc_GCIK_2726_MONOMER
   KEGG R04292

Subsystem: Nicotinate and nicotinamide metabolism